One subsystem of Lactobacillus animalis strain 381-IL-28 (Tjmoutinho/Lactobacillus), a genome-scale metabolic model of Ligilactobacillus animalis: 7 reactions and 5 genes.
The model file names no subsystems; reactions are grouped by the subsystem or pathway that their identifiers have in BiGG, VMH, KEGG or MetaCyc, so a group may be only a fragment of its pathway.

1. UDP-N-acetylmuramoyl-L-alanyl-D-glutamate:L-lysine gamma-ligase (ADP-forming), EC 6.3.2.7
   ATP + L-Lysine + UDP-N-acetylmuramoyl-L-alanyl-D-glutamate ⇌ ADP + Phosphate + H+ + UDP-N-acetylmuramoyl-L-alanyl-D-glutamyl-L-lysine  (cytosol)
   Genes: 1605_._9_._peg_._8

2. Undecaprenyl-diphosphate phosphohydrolase, EC 3.6.1.27
   H2O + Bactoprenyl diphosphate → Phosphate + 2 H+ + Undecaprenylphosphate  (cytosol)
   Genes: 1605_._9_._peg_._696

3. UDPMurAc(oyl-L-Ala-D-gamma-Glu-L-Lys-D-Ala-D-Ala):undecaprenyl-phosphate phospho-N-acetylmuramoyl-pentapeptide-transferase, EC 2.7.8.13
   Undecaprenylphosphate + UDPMurAc(oyl-L-Ala-D-gamma-Glu-L-Lys-D-Ala-D-Ala) ⇌ UMP + MurAc(oyl-L-Ala-D-gamma-Glu-L-Lys-D-Ala-D-Ala)-diphospho- undecaprenol  (cytosol)
   Genes: 1605_._9_._peg_._1547

4. UDP-N-acetylmuramoyl-L-alanyl-gamma-D-glutamyl-meso-2,6-diaminopimeloyl-D-alanyl-D-alanine:undecaprenyl-phosphate phospho-N-acetylmuramoyl-pentapeptide-transferase, EC 2.7.8.13
   Undecaprenylphosphate + UDP-N-acetylmuramoyl-L-alanyl-D-glutamyl-6-carboxy-L-lysyl-D-alanyl- D-alanine ⇌ UMP + Undecaprenyl-diphospho-N-acetylmuramoyl-L-alanyl-D-glutamyl-meso-2-6-diaminopimeloyl-D-alanyl-D-alanine  (cytosol)
   Genes: 1605_._9_._peg_._1547

5. UDP-N-acetyl-D-glucosamine:undecaprenyl-diphospho-N-acetylmuramoyl-L-alanyl-gamma-D-glutamyl-meso-2,6-diaminopimeloyl-D-alanyl-D-alanine 4-beta-N-acetylglucosaminlytransferase, EC 2.4.1.227
   UDP-N-acetylglucosamine + Undecaprenyl-diphospho-N-acetylmuramoyl-L-alanyl-D-glutamyl-meso-2-6-diaminopimeloyl-D-alanyl-D-alanine ⇌ UDP + Undecaprenyl-diphospho-N-acetylmuramoyl--N-acetylglucosamine-L-ala-D-glu-meso-2-6-diaminopimeloyl-D-ala-D-ala  (cytosol)
   Genes: 1605_._9_._peg_._1549

6. UDP-N-acetyl-D-glucosamine:N-acetyl-alpha-D-muramyl(oyl-L-Ala-gamma-D-Glu-L-Lys-D-Ala-D-Ala)-diphosphoundecaprenol 4-beta-N-acetylglucosaminlytransferase, EC 2.4.1.227
   UDP-N-acetylglucosamine + MurAc(oyl-L-Ala-D-gamma-Glu-L-Lys-D-Ala-D-Ala)-diphospho- undecaprenol ⇌ UDP + Undecaprenyl-diphospho-N-acetylmuramoyl-(N-acetylglucosamine)-L-alanyl-gamma-D-glutamyl-L-lysyl-D-alanyl-D-alanine  (cytosol)
   Genes: 1605_._9_._peg_._1549

7. Undecaprenyl-diphospho-N-acetylmuramoyl-(N-acetylglucosamine)-L-alanyl-gamma-D-glutamyl-L-lysyl-D-alanyl-D-alanine:ammonia ligase (ADP-forming), EC 6.3.5.-
   ATP + NH3 + Undecaprenyl-diphospho-N-acetylmuramoyl-(N-acetylglucosamine)-L-alanyl-gamma-D-glutamyl-L-lysyl-D-alanyl-D-alanine → ADP + Phosphate + H+ + Undecaprenyl-diphospho-N-acetylmuramoyl-(N-acetylglucosamine)-L-alanyl-D-isoglutaminyl-L-lysyl-D-alanyl-D-alanine  (cytosol)
   Genes: 1605_._9_._peg_._1656

Subsystem: Peptidoglycan biosynthesis